Organism: Bos taurus
Category: Metabolic
Propagated by homology from PW027238

Description:
A triglyceride (TG, triacylglycerol, TAG, or triacylglyceride) is an ester derived from glycerol and three fatty acids. Triglycerides are the main constituents of body fat in humans and other animals, as well as vegetable fat. They are also present in the blood to enable the bidirectional transference of adipose fat and blood glucose from the liver, and are a major component of human skin oils (Wikipedia). De novo biosynthesis of triglycerides is also known as the phosphatidic acid pathway, and it is mainly associated with the liver and adipose tissue. All membrane-localized enzymes are coloured dark green in the image. First, dihydroxyacetone phosphate (or glycerone phosphate) from glycolysis is used by the cytosolic enzyme glycerol-3-phosphate dehydrogenase [NAD(+)] to synthesize sn-glycerol 3-phosphate. Second, the mitochondrial outer membrane enzyme glycerol-3-phosphate acyltransferase esterifies an acyl-group to the sn-1 position of sn-glycerol 3-phosphate to form 1-acyl-sn-glycerol 3-phosphate (lysophosphatidic acid or LPA). The next three steps are localized to the endoplasmic reticulum membrane. The enzyme 1-acyl-sn-glycerol-3-phosphate acyltransferase converts LPA into phosphatidic acid (1,2-diacyl-sn-glycerol 3-phosphate) by esterifying an acyl-group to the sn-2 position of the glycerol backbone. Next, magnesium-dependent phosphatidate phosphatase catalyzes the conversion of phosphatidic acid into diacylglycerol. Last, the enzyme diacylglycerol O-acyltransferase synthesizes triacylglycerol from diacylglycerol and a fatty acyl-CoA.

Proteins:
Glycerol-3-phosphate dehydrogenase [NAD(+)], cytoplasmic (GPD1, Q5EA88); Dihydroxyacetone phosphate acyltransferase (GNPAT, A4IF87); Lipin 1 (LPIN1, E1BPE8); Diacylglycerol O-acyltransferase 1 (DGAT1, Q8MK44); 1-acyl-sn-glycerol-3-phosphate acyltransferase alpha (AGPAT1, Q95JH2)

Metabolites:
Coenzyme A; DG(21:0/15:0/0:0); Decanoyl-CoA; Dihydroxyacetone phosphate; Glycerol 3-phosphate; Heneicosanoyl-CoA; Hydrogen Ion; LPA(21:0/0:0); NAD; NADH; PA(21:0/15:0); Pentadecanoyl-CoA; Phosphate; TG(21:0/15:0/10:0); Water

Reactions and transport:
1. NADH + Dihydroxyacetone phosphate + Hydrogen Ion => NAD + Glycerol 3-phosphate; enzyme: Glycerol-3-phosphate dehydrogenase [NAD(+)], cytoplasmic (GPD1)
2. Heneicosanoyl-CoA + Glycerol 3-phosphate => Coenzyme A + LPA(21:0/0:0); enzyme: Dihydroxyacetone phosphate acyltransferase (GNPAT)
3. Transport: LPA(21:0/0:0) [Mitochondrial Outer Membrane] => LPA(21:0/0:0) [Endoplasmic Reticulum Membrane]
4. LPA(21:0/0:0) + Pentadecanoyl-CoA => Coenzyme A + PA(21:0/15:0); enzyme: 1-acyl-sn-glycerol-3-phosphate acyltransferase alpha (AGPAT1)
5. Water + PA(21:0/15:0) => DG(21:0/15:0/0:0) + Phosphate; enzyme: Lipin 1 (LPIN1)
6. DG(21:0/15:0/0:0) + Decanoyl-CoA => Coenzyme A + TG(21:0/15:0/10:0); enzyme: Diacylglycerol O-acyltransferase 1 (DGAT1)

Linked pathways:
Glycolysis via Dihydroxyacetone phosphate

References:
PMID 8944226

Pathway: De Novo Triacylglycerol Biosynthesis TG(21:0/15:0/10:0) (SMP0108372, PW109414)